One subsystem of The Consensus Genome-Scale Metabolic Model of Yeast (hongzhonglu/digital_cell_course), a genome-scale metabolic model of Saccharomyces cerevisiae S288C: 6 reactions and 5 genes.

reaction | equation | compartment | EC | gene rule | PMID
(R,R)-butanediol dehydrogenase | (R,R)-2,3-butanediol + NAD <-> (R)-acetoin + H+ + NADH | cytoplasm | 1.1.1.4 | BDH1 | -
acetaldehyde condensation | 2 acetaldehyde -> (R)-acetoin | cytoplasm | 4.1.1.-, 4.1.1.1, 4.1.1.43, 4.1.1.74 | PDC6 or PDC1 or PDC5 | 12902239
(R)-Acetoin:NAD+ oxidoreductase | H+ + NADH + diacetyl -> (R)-acetoin + NAD | cytoplasm | 1.1.1.303 | BDH2 | -
Probable diacetyl reductase [(R)-acetoin forming] 2 (EC 1.1.1.303) | NAD [nucleus] + (R)-acetoin [nucleus] <-> H+ [cytoplasm] + diacetyl [nucleus] + NADH [nucleus] | several | 1.1.1.303 | BDH2 | -
Acetoacetate:CoA ligase (AMP-forming) | ATP + CoA + acetoacetate -> acetoacetyl-CoA + AMP + diphosphate | cytoplasm | 6.2.1.16 | - | -
meso-2,3-butanediol dehydrogenase | NAD + meso-2,3-butanediol <-> H+ + NADH + acetoin | cytoplasm | 1.1.1.- | BDH2 or BDH1 | -

Genes: BDH1, PDC6, PDC1, PDC5, BDH2

Subsystem: Butanoate metabolism